D-Alanine metabolism in Sphingobium chlorophenolicum L-1
Subsystem of Path2Models BMID000000140736, a genome-scale metabolic model of Sphingobium chlorophenolicum L-1. It holds 3 reactions and 6 genes.
The model assigns no subsystems; reactions are grouped by the KEGG pathway of their KEGG reaction, so a group may be only a fragment of its pathway. Arrows are two-way because the pipeline did not curate directions.

1. D-alanine:D-alanine ligase (ADP-forming) (MNXR614_i), EC 6.3.2.4
   H(+) + D-alanyl-D-alanine + ADP + phosphate <=> 2 D-alanine zwitterion + ATP  (intracellular)
   Genes: Sphch_1419 or MetaCyc_GJJA_1447_MONOMER

2. D-Alanine:2-oxoglutarate aminotransferase (MNXR629_i), EC 2.6.1.21
   pyruvate + D-glutamate <=> D-alanine zwitterion + 2-oxoglutarate  (intracellular)
   Genes: Sphch_1918 or MetaCyc_GJJA_1954_MONOMER

3. alanine racemase (MNXR626_i), EC 5.1.1.1
   D-alanine zwitterion <=> L-alanine zwitterion  (intracellular)
   Genes: Sphch_0757 or MetaCyc_GJJA_771_MONOMER